One subsystem of Lactobacillus bifermentans DSM 20003 (Tjmoutinho/Lactobacillus), a genome-scale metabolic model of Loigolactobacillus bifermentans DSM 20003: 3 reactions and 4 genes.
The model file names no subsystems; reactions are grouped by the subsystem or pathway that their identifiers have in BiGG, VMH, KEGG or MetaCyc, so a group may be only a fragment of its pathway.

1. alanine racemase, EC 5.1.1.1
   L-Alanine <-> D-Alanine  (cytosol)
   Genes: 1423726_._3_._peg_._2426 or (1423726_._3_._peg_._1477 or 1423726_._3_._peg_._2283)

2. D-Alanine:2-oxoglutarate aminotransferase, EC 2.6.1.21
   2-Oxoglutarate + D-Alanine <-> Pyruvate + D-Glutamate  (cytosol)
   Genes: 1423726_._3_._peg_._15

3. D-AlanineD-Alanine ligase (ADP-forming), EC 6.3.2.4
   ATP + 2 D-Alanine -> ADP + Phosphate + H+ + Ala-Ala  (cytosol)

Genes: 1423726_._3_._peg_._15, 1423726_._3_._peg_._2426, 1423726_._3_._peg_._1477, 1423726_._3_._peg_._2283

Subsystem: D-Alanine metabolism